Lactobacillus rhamnosus PEL6 (Tjmoutinho/Lactobacillus): Reactions with no subsystem (part 1 of 2)
Organism: Lacticaseibacillus rhamnosus
300 reactions and 222 genes.

- H2O + N-Acyl-L-aspartate ⇌ L-Aspartate + Carboxylic acid in the cytosol. N-Acyl-L-aspartate amidohydrolase (EC 3.5.1.15), encoded by 1457396_._3_._peg_._1245.
- H2O + gly-asp-L ⇌ Glycine + L-Aspartate in the cytosol. aminopeptidase (EC 3.4.13.18), encoded by 1457396_._3_._peg_._238 or (1457396_._3_._peg_._1484 or 1457396_._3_._peg_._2516).
- H2O + Gly-Phe ⇌ Glycine + L-Phenylalanine in the cytosol. Gly-Phe aminopeptidase (EC 3.4.11.2), encoded by 1457396_._3_._peg_._238 or (1457396_._3_._peg_._1484 or 1457396_._3_._peg_._2516).
- H2O + L-alanylglycine ⇌ Glycine + L-Alanine in the cytosol. aminopeptidase (EC 3.4.13.18), encoded by 1457396_._3_._peg_._238 or (1457396_._3_._peg_._1484 or 1457396_._3_._peg_._2516).
- H2O + Gly-Tyr ⇌ Glycine + L-Tyrosine in the cytosol. Gly-Try aminopeptidase (EC 3.4.11.2), encoded by 1457396_._3_._peg_._238 or (1457396_._3_._peg_._1484 or 1457396_._3_._peg_._2516).
- H2O + Gly-Gln ⇌ Glycine + L-Glutamine in the cytosol. aminopeptidase (EC 3.4.13.18), encoded by 1457396_._3_._peg_._238 or (1457396_._3_._peg_._1484 or 1457396_._3_._peg_._2516).
- H2O + Gly-Cys ⇌ Glycine + L-Cysteine in the cytosol. Gly-Cys aminopeptidase (EC 3.4.11.2), encoded by 1457396_._3_._peg_._238 or (1457396_._3_._peg_._1484 or 1457396_._3_._peg_._2516).
- H2O + gly-glu-L ⇌ L-Glutamate + Glycine in the cytosol. methionyl aminopeptidase, encoded by 1457396_._3_._peg_._238 or (1457396_._3_._peg_._1484 or 1457396_._3_._peg_._2516).
- ATP + L-Glutamate + 10-Formyltetrahydrofolate → ADP + Phosphate + H+ + 10-Formyl-THF-L-glutamate in the cytosol. 10-Formyltetrahydrofolate:L-glutamate ligase (ADP-forming) (EC 6.3.2.12, 6.3.2.17), encoded by 1457396_._3_._peg_._2131 and 1457396_._3_._peg_._2131.
- H2O + ala-L-glu-L ⇌ L-Glutamate + L-Alanine in the cytosol. methionyl aminopeptidase, encoded by 1457396_._3_._peg_._238 or (1457396_._3_._peg_._1484 or 1457396_._3_._peg_._2516).
- 2-Oxoglutarate + 4-Hydroxy-L-glutamate ⇌ L-Glutamate + 4-Hydroxy-2-oxoglutarate in the cytosol. 4-Hydroxy-L-glutamate:2-oxoglutarate aminotransferase (EC 2.6.1.23), encoded by 1457396_._3_._peg_._192 or 1457396_._3_._peg_._2517.
- ATP + L-Glutamate + H+ ⇌ ADP + L-Glutamyl 1-phosphate in the cytosol. ATP:L-glutamate 1-phosphotransferase (EC 2.7.2.13), encoded by 1457396_._3_._peg_._1121.
- 41.2914 ATP + 0.00793966 NAD + 0.00793966 NADP + 0.00793966 CoA + 0.00793966 FAD + 0.00793966 Pyridoxal phosphate + 0.00793966 S-Adenosyl-L-methionine + 0.261005 L-Glutamate + 0.00793966 Heme + 0.00793966 Mn2+ + 0.409331 Glycine + 0.00793966 Zn2+ + 0.267561 L-Alanine + 0.0424026 GTP + 0.323695 L-Lysine + 0.148326 L-Aspartate + 0.00793966 GSH + 0.00793966 Sulfate + 0.193398 L-Arginine + 0.0261242 CTP + 0.261005 L-Glutamine + 0.216753 L-Serine + 0.00793966 TPP + 0.00793966 Cu2+ + 0.113498 L-Methionine + 0.0282247 UTP + 0.00793966 Ca2+ + 0.0544956 L-Tryptophan + 0.176189 L-Phenylalanine + 41.257 H+ + 0.11104 L-Tyrosine + 0.056954 L-Cysteine + 0.00793966 Tetrahydrofolate + 0.00793966 Cl- + 0.34746 L-Leucine + 0.014324 dATP + 0.00793966 Putrescine + 0.0819482 L-Histidine + 0.161028 L-Proline + 0.148326 L-Asparagine + 0.00793966 Co2+ + 0.307716 L-Valine + 0.186842 L-Threonine + 0.00793966 Calomide + 0.00793966 10-Formyltetrahydrofolate + 0.00793966 K+ + 0.00793966 Riboflavin + 0.0125503 dGTP + 0.00793966 Mg + 0.00793966 Spermidine + 0.270429 L-Isoleucine + 0.00793966 5-Methyltetrahydrofolate + 0.0125503 dCTP + 0.014324 TTP + 0.00793966 Siroheme + 0.00180606 Bactoprenyl diphosphate + 0.00793966 Fe2+ + 0.00793966 fe3 + 0.00180606 tcam + 0.00793966 ACP + 0.00793966 2-Demethylmenaquinone 8 + 0.00793966 Menaquinone 8 + 0.00858713 phosphatidylethanolamine dioctadecanoyl + 0.00858713 Phosphatidylglycerol dioctadecanoyl + 0.00793966 Ubiquinone-8 + 0.00180606 Peptidoglycan polymer (n subunits) + 0.00180606 glycerol teichoic acid (n=45), linked, unsubstituted + 0.00180606 glycerol teichoic acid (n=45), linked, D-ala substituted + 0.00180606 glycerol teichoic acid (n=45), linked, glucose substituted + 0.00858713 Diisoheptadecanoylphosphatidylethanolamine + 0.00858713 Dianteisoheptadecanoylphosphatidylethanolamine + 0.00858713 Diisoheptadecanoylphosphatidylglycerol + 0.00858713 Dianteisoheptadecanoylphosphatidylglycerol + 0.00180606 Stearoyllipoteichoic acid (n=24), linked, unsubstituted + 0.00180606 Isoheptadecanoyllipoteichoic acid (n=24), linked, unsubstituted + 0.00180606 Anteisoheptadecanoyllipoteichoic acid (n=24), linked, unsubstituted + 0.00180606 Stearoyllipoteichoic acid (n=24), linked, glucose substituted + 0.00180606 Isoheptadecanoyllipoteichoic acid (n=24), linked, glucose substituted + 0.00180606 Anteisoheptadecanoyllipoteichoic acid (n=24), linked, glucose substituted + 0.00180606 Stearoyllipoteichoic acid (n=24), linked, N-acetyl-D-glucosamine + 0.00180606 Isoheptadecanoyllipoteichoic acid (n=24), linked, N-acetyl-D-glucosamine + 0.00180606 Anteisoheptadecanoyllipoteichoic acid (n=24), linked, N-acetyl-D-glucosamine + 0.00180606 Stearoyllipoteichoic acid (n=24), linked, D-alanine substituted + 0.00180606 Isoheptadecanoyllipoteichoic acid (n=24), linked, D-alanine substituted + 0.00180606 Anteisoheptadecanoyllipoteichoic acid (n=24), linked, D-alanine substituted + 0.00858713 Stearoylcardiolipin (B. subtilis) + 0.00858713 Isoheptadecanoylcardiolipin (B. subtilis) + 0.00858713 Anteisoheptadecanoylcardiolipin (B. subtilis) + Protein biosynthesis + DNA replication + RNA transcription → 45.354 H2O + 41.257 ADP + 41.2491 Phosphate + 0.184895 PPi + 0.00793966 Dimethylbenzimidazole + 0.00793966 Cobinamide + Biomass + 0.00793966 apo-ACP + 0.00722423 Peptidoglycan polymer (n-1 subunits) in the cytosol. GramPositiveBiomass auto biomass, no gene assigned.
- Undecaprenyl-diphospho-N-acetylmuramoyl--N-acetylglucosamine-L-ala-D-glu-meso-2-6-diaminopimeloyl-D-ala-D-ala + Peptidoglycan polymer (n-1 subunits) ⇌ Bactoprenyl diphosphate + Peptidoglycan polymer (n subunits) in the cytosol. Peptidoglycan subunit synthesis, encoded by 1457396_._3_._peg_._1614 or 1457396_._3_._peg_._187 or 1457396_._3_._peg_._2695.
- Prenol-45n teichoic acid-glucose substituted + Peptidoglycan polymer (n-1 subunits) → H+ + Undecaprenylphosphate + glycerol teichoic acid (n=45), linked, glucose substituted in the cytosol. Teichoic acid (glucose substituted) export (EC 3.6.3.40), no gene assigned.
- Prenol-45n teichoic acid + Peptidoglycan polymer (n-1 subunits) → H+ + Undecaprenylphosphate + glycerol teichoic acid (n=45), linked, unsubstituted in the cytosol. Teichoic acid (unsubstituted) export (EC 3.6.3.40), no gene assigned.
- Prenol-45n teichoic acid-alanine substituted + Peptidoglycan polymer (n-1 subunits) → H+ + Undecaprenylphosphate + glycerol teichoic acid (n=45), linked, D-ala substituted in the cytosol. Teichoic acid (D-alanine substituted) export (EC 3.6.3.40), no gene assigned.
- H2O + ala-L-Thr-L ⇌ L-Alanine + L-Threonine in the cytosol. methionyl aminopeptidase, encoded by 1457396_._3_._peg_._238 or (1457396_._3_._peg_._1484 or 1457396_._3_._peg_._2516).
- H2O + Ala-Gln ⇌ L-Alanine + L-Glutamine in the cytosol. aminopeptidase (EC 3.4.13.18), encoded by 1457396_._3_._peg_._238 or (1457396_._3_._peg_._1484 or 1457396_._3_._peg_._2516).
- H2O + ala-L-asp-L ⇌ L-Alanine + L-Aspartate in the cytosol. aminopeptidase (EC 3.4.13.18), encoded by 1457396_._3_._peg_._238 or (1457396_._3_._peg_._1484 or 1457396_._3_._peg_._2516).
- H2O + Ala-His ⇌ L-Alanine + L-Histidine in the cytosol. aminopeptidase (EC 3.4.13.18), encoded by 1457396_._3_._peg_._238 or (1457396_._3_._peg_._1484 or 1457396_._3_._peg_._2516).
- H2O + H+ + met-L-ala-L ⇌ L-Alanine + L-Methionine in the cytosol. methionyl aminopeptidase, encoded by 1457396_._3_._peg_._238 or (1457396_._3_._peg_._1484 or 1457396_._3_._peg_._2516).
- H2O + Gly-Met ⇌ Glycine + L-Methionine in the cytosol. aminopeptidase (EC 3.4.13.18), encoded by 1457396_._3_._peg_._238 or (1457396_._3_._peg_._1484 or 1457396_._3_._peg_._2516).
- H2O + Gly-Leu ⇌ Glycine + L-Leucine in the cytosol. Gly-Leu aminopeptidase (EC 3.4.11.2), encoded by 1457396_._3_._peg_._238 or (1457396_._3_._peg_._1484 or 1457396_._3_._peg_._2516).
- H2O + Glycodeoxycholate ⇌ Glycine + Deoxycholate in the cytosol. Glycodeoxycholate amidohydrolase (EC 3.5.1.24), encoded by 1457396_._3_._peg_._259.
- H2O + gly-asn-L ⇌ Glycine + L-Asparagine in the cytosol. methionyl aminopeptidase, encoded by 1457396_._3_._peg_._238 or (1457396_._3_._peg_._1484 or 1457396_._3_._peg_._2516).
- H2O + Taurodeoxycholate ⇌ Taurine + Deoxycholate in the cytosol. Taurodeoxycholate amidohydrolase (EC 3.5.1.24), encoded by 1457396_._3_._peg_._259.
- H2O + H+ + N(alpha)-Benzyloxycarbonyl-L-leucine ⇌ CO2 + L-Leucine + Phenylcarbinol in the cytosol. N(alpha)-Benzyloxycarbonyl-L-leucine urethanehydrolase (EC 3.5.1.64), encoded by 1457396_._3_._peg_._2283.
- H2O + 2 NAD + L-Histidinol ⇌ 2 NADH + 3 H+ + L-Histidine in the cytosol. L-Histidinol:NAD+ oxidoreductase (EC 1.1.1.23), encoded by 1457396_._3_._peg_._142.
- ATP + L-Tyrosine + L-Cysteine + 1-deoxy-D-xylulose5-phosphate → H2O + CO2 + PPi + AMP + L-Alanine + 2 H+ + 4-Methyl-5--2-phosphoethyl-thiazole + 4-Hydroxy-benzylalcohol in the cytosol. thiazole phosphate synthesis, encoded by 1457396_._3_._peg_._2093.
- H2O + O-Acylcarnitine ⇌ Carboxylic acid + H+ + Carnitine in the cytosol. O-Acylcarnitine acylhydrolase (EC 3.1.1.28), encoded by 1457396_._3_._peg_._1055.
- H2O + Acyl-CoA ⇌ CoA + Carboxylic acid + 2 H+ in the cytosol. Acyl-CoA hydrolase (EC 3.1.2.18, 3.1.2.19, 3.1.2.20), encoded by 1457396_._3_._peg_._2342.
- 24 UDP-glucose + Palmitoyllipoteichoic acid (n=24), linked, unsubstituted ⇌ 24 UDP + Palmitoyllipoteichoic acid (n=24), linked, glucose substituted in the cytosol. palmitoyl-lipoteichoic acid synthesis (n=24), linked, glucose substituted (EC 2.4.1.52), encoded by 1457396_._3_._peg_._1224 or 1457396_._3_._peg_._1225 or 1457396_._3_._peg_._2519 or 1457396_._3_._peg_._2520 or 1457396_._3_._peg_._2769 or 1457396_._3_._peg_._2770.
- ATP + CoA + fa6 → PPi + AMP + fa6coa in the cytosol. FACOAL160(ISO) (EC 6.2.1.3), encoded by 1457396_._3_._peg_._760.
- CoA + 2 H+ + 14-methyl-pentadecanoyl-ACP ⇌ fa6coa + ACP in the cytosol. 14-methyl-pentadecanoyl-ACP:[acyl-carrier-protein] transferase (EC 2.3.1.0), encoded by 1457396_._3_._peg_._2008.
- CoA + Myristoyl-ACP ⇌ Myristoyl-CoA + ACP in the cytosol. [Acyl-carrier-protein] acetyltransferase, encoded by 1457396_._3_._peg_._2008.
- CoA + H+ + Octodecanoyl-ACP ⇌ strcoa + ACP in the cytosol. stearyl-ACP:[acyl-carrier-protein] transferase (EC 2.3.1.3), encoded by 1457396_._3_._peg_._2008.
- CoA + 2 H+ + 13-methyl-tetra-decanoyl-ACP ⇌ fa3coa + ACP in the cytosol. 13-methyl-tetra-decanoyl-ACP:[acyl-carrier-protein] transferase (EC 2.3.1.0), encoded by 1457396_._3_._peg_._2008.
- 2-Methylbutyryl-CoA + ACP ⇌ CoA + H+ + 2-methylbutyryl-ACP in the cytosol. 2-methylbutanoyl-CoA:[acyl-carrier-protein] transferase (EC 2.3.1.0), encoded by 1457396_._3_._peg_._2008.
- Malonyl-acyl-carrierprotein- + 2-methylbutyryl-ACP → CO2 + ACP + 4-methyl-3-oxo-hexanoyl-ACP in the cytosol. 4-methyl-3-oxo-hexanoyl-ACP:malonyl-[acyl-carrier-protein] C-acyltransferase (decarboxylating) (EC 2.3.1.0), encoded by 1457396_._3_._peg_._2005 and 1457396_._3_._peg_._2010.
- Isobutyryl-CoA + ACP ⇌ CoA + H+ + isobutyryl-ACP in the cytosol. 2-methylpropionyl-CoA:[acyl-carrier-protein] transferase (EC 2.3.1.0), encoded by 1457396_._3_._peg_._2008.
- Malonyl-acyl-carrierprotein- + isobutyryl-ACP → CO2 + ACP + 4-methyl-3-oxo-pentanoyl-ACP in the cytosol. 2-methylpropionyl-ACP:malonyl-[acyl-carrier-protein] C-acyltransferase (decarboxylating) (EC 2.3.1.0), encoded by 1457396_._3_._peg_._2005 and 1457396_._3_._peg_._2010.
- CoA + 2 H+ + 14-methyl-hexa-decanoyl-ACP ⇌ fa12coa + ACP in the cytosol. 14-methyl-hexa-decanoyl-ACP:[acyl-carrier-protein] transferase (EC 2.3.1.0), encoded by 1457396_._3_._peg_._2008.
- fa12coa + 1-anteisoheptadecanoyl-sn-glycerol 3-phosphate → CoA + H+ + 1,2-dianteisoheptadecanoyl-sn-glycerol 3-phosphate in the cytosol. anteisoheptadecanoyl-1-acylglycerol-3-phosphate O-acyltransferase (EC 2.3.1.51), no gene assigned.
- ATP + 1,2-Dianteisoheptadecanoyl-sn-glycerol ⇌ ADP + 1,2-dianteisoheptadecanoyl-sn-glycerol 3-phosphate in the cytosol. anteisoheptadecanoyl-Diacylglycerol kinase (EC 2.7.1.107), encoded by 1457396_._3_._peg_._2383.
- CTP + 1,2-dianteisoheptadecanoyl-sn-glycerol 3-phosphate ⇌ PPi + H+ + CDP-1,2-dianteisoheptadecanoylglycerol in the cytosol. anteisoheptadecanoyl-phosphatidate cytidylyltransferase (EC 2.7.7.41), encoded by 1457396_._3_._peg_._2256.
- Glycerol-3-phosphate + CDP-1,2-dianteisoheptadecanoylglycerol ⇌ CMP + Dianteisoheptadecanoylphosphatidylglycerophosphate in the cytosol. anteisoheptadecanoyl-CDPdiacylglycerol:sn-glycerol-3-phosphate 3-phosphatidyltransferase (EC 2.7.8.5), encoded by 1457396_._3_._peg_._1071.
- H2O + Dianteisoheptadecanoylphosphatidylglycerophosphate → Phosphate + H+ + Dianteisoheptadecanoylphosphatidylglycerol in the cytosol. anteisoheptadecanoyl-Phosphatidylglycerophosphate phosphohydrolase (EC 3.1.3.27), no gene assigned.
- 2 Dianteisoheptadecanoylphosphatidylglycerol → Glycerol + Anteisoheptadecanoylcardiolipin (B. subtilis) in the cytosol. anteisoheptadecanoyl-cardiolipin synthase, no gene assigned.
- H2O + Glycerophosphoglycerol ⇌ H+ + Glycerol-3-phosphate + Glycerol in the cytosol. Glycerophosphodiester phosphodiesterase (Glycerophosphoglycerol) (EC 3.1.4.46), encoded by 1457396_._3_._peg_._1247 or 1457396_._3_._peg_._1621 or 1457396_._3_._peg_._2691.
- Glycerol-3-phosphate + CDP-1,2-diisopentadecanoylglycerol ⇌ CMP + Diisopentadecanoylphosphatidylglycerophosphate in the cytosol. isopentadecanoyl-CDPdiacylglycerol:sn-glycerol-3-phosphate 3-phosphatidyltransferase (EC 2.7.8.5), encoded by 1457396_._3_._peg_._1071.
- Glycerol-3-phosphate + CDP-1,2-dianteisopentadecanoylglycerol ⇌ CMP + Dianteisopentadecanoylphosphatidylglycerophosphate in the cytosol. anteisopentadecanoyl-CDPdiacylglycerol:sn-glycerol-3-phosphate 3-phosphatidyltransferase (EC 2.7.8.5), encoded by 1457396_._3_._peg_._1071.
- Glycerol-3-phosphate + CDP-1,2-dihexadecanoylglycerol ⇌ CMP + Phosphatidylglycerophosphate dihexadecanoyl in the cytosol. Phosphatidylglycerol synthase (n-C16:0) (EC 2.7.8.5), encoded by 1457396_._3_._peg_._1071.
- Glycerol-3-phosphate + CDP-1,2-dioctadec-11-enoylglycerol ⇌ CMP + Phosphatidylglycerophosphate dioctadec-11-enoyl in the cytosol. Phosphatidylglycerol synthase (n-C18:1) (EC 2.7.8.5), encoded by 1457396_._3_._peg_._1071.
- Glycerol-3-phosphate + CDP-1,2-diisohexadecanoylglycerol ⇌ CMP + Diisohexadecanoylphosphatidylglycerophosphate in the cytosol. isohexadecanoyl-CDPdiacylglycerol:sn-glycerol-3-phosphate 3-phosphatidyltransferase (EC 2.7.8.5), encoded by 1457396_._3_._peg_._1071.
- Glycerol-3-phosphate + Menaquinone 8 → Glycerone-phosphate + Menaquinol 8 in the cytosol. glycerol-3-phosphate dehydrogenase (menaquinone-8) (EC 1.1.99.5), encoded by 1457396_._3_._peg_._857.
- Glycerol-3-phosphate + CDP-1,2-dioctadecanoylglycerol ⇌ CMP + Phosphatidylglycerophosphate dioctadecanoyl in the cytosol. Phosphatidylglycerol synthase (n-C18:0) (EC 2.7.8.5), encoded by 1457396_._3_._peg_._1071.
- Glycerol-3-phosphate + CDP-1,2-ditetradec-7-enoylglycerol ⇌ CMP + Phosphatidylglycerophosphate ditetradec-7-enoyl in the cytosol. Phosphatidylglycerol synthase (n-C14:1) (EC 2.7.8.5), encoded by 1457396_._3_._peg_._1071.
- Glycerol-3-phosphate + CDP-1,2-ditetradecanoylglycerol ⇌ CMP + Phosphatidylglycerophosphate ditetradecanoyl in the cytosol. Phosphatidylglycerol synthase (n-C14:0) (EC 2.7.8.5), encoded by 1457396_._3_._peg_._1071.
- Glycerol-3-phosphate + CDP-1,2-diisoheptadecanoylglycerol ⇌ CMP + Diisoheptadecanoylphosphatidylglycerophosphate in the cytosol. isoheptadecanoyl-CDPdiacylglycerol:sn-glycerol-3-phosphate 3-phosphatidyltransferase (EC 2.7.8.5), encoded by 1457396_._3_._peg_._1071.
- H2O + Diisoheptadecanoylphosphatidylglycerophosphate → Phosphate + H+ + Diisoheptadecanoylphosphatidylglycerol in the cytosol. isoheptadecanoyl-Phosphatidylglycerophosphate phosphohydrolase (EC 3.1.3.27), no gene assigned.
- 2 Diisoheptadecanoylphosphatidylglycerol → Glycerol + Isoheptadecanoylcardiolipin (B. subtilis) in the cytosol. isoheptadecanoyl-cardiolipin synthase, no gene assigned.
- Glycerol-3-phosphate + CDP-1,2-diisotetradecanoylglycerol ⇌ CMP + Diisotetradecanoylphosphatidylglycerophosphate in the cytosol. isotetradecanoyl-CDPdiacylglycerol:sn-glycerol-3-phosphate 3-phosphatidyltransferase (EC 2.7.8.5), encoded by 1457396_._3_._peg_._1071.
- Glycerol-3-phosphate + CDP-1,2-didodecanoylglycerol ⇌ CMP + Phosphatidylglycerophosphate didodecanoyl in the cytosol. Phosphatidylglycerol synthase (n-C12:0) (EC 2.7.8.5), encoded by 1457396_._3_._peg_._1071.
- Glycerol-3-phosphate + CDP-1,2-dihexadec-9-enoylglycerol ⇌ CMP + Phosphatidylglycerophosphate dihexadec-9-enoyl in the cytosol. Phosphatidylglycerol synthase (n-C16:1) (EC 2.7.8.5), encoded by 1457396_._3_._peg_._1071.
- Glycerol-3-phosphate + fa11coa → CoA + 1-isoheptadecanoyl-sn-glycerol 3-phosphate in the cytosol. isoheptadecanoyl-glycerol-3-phosphate O-acyltransferase (EC 2.3.1.15), no gene assigned.
- fa11coa + 1-isoheptadecanoyl-sn-glycerol 3-phosphate → CoA + H+ + 1,2-diisoheptadecanoyl-sn-glycerol 3-phosphate in the cytosol. isoheptadecanoyl-1-acylglycerol-3-phosphate O-acyltransferase (EC 2.3.1.51), no gene assigned.
- ATP + 1,2-Diisoheptadecanoyl-sn-glycerol ⇌ ADP + 1,2-diisoheptadecanoyl-sn-glycerol 3-phosphate in the cytosol. isoheptadecanoyl-Diacylglycerol kinase (EC 2.7.1.107), encoded by 1457396_._3_._peg_._2383.
- CTP + 1,2-diisoheptadecanoyl-sn-glycerol 3-phosphate ⇌ PPi + H+ + CDP-1,2-diisoheptadecanoylglycerol in the cytosol. isoheptadecanoyl-phosphatidate cytidylyltransferase (EC 2.7.7.41), encoded by 1457396_._3_._peg_._2256.
- L-Serine + CDP-1,2-diisoheptadecanoylglycerol → CMP + 2 H+ + Diisoheptadecanoylphosphatidylserine in the cytosol. isoheptadecanoyl-CDPdiacylglycerol-serine O-phosphatidyltransferase (EC 2.7.8.8), no gene assigned.
- 2 H+ + Diisoheptadecanoylphosphatidylserine → CO2 + Diisoheptadecanoylphosphatidylethanolamine in the cytosol. isoheptadecanoyl-phosphatidylserine decarboxylase (EC 4.1.1.65), no gene assigned.
- Glycerol-3-phosphate + fa12coa → CoA + 1-anteisoheptadecanoyl-sn-glycerol 3-phosphate in the cytosol. anteisoheptadecanoyl-glycerol-3-phosphate O-acyltransferase (EC 2.3.1.15), no gene assigned.
- 2 H+ + Glycerol-3-phosphate + ocdca → H2O + 2-octadecanoyl-sn-glycerol 3-phosphate in the cytosol. Lysophospholipase L2 (2-acylglycerophosphotidate, n-C18:0) (EC 3.1.1.5), no gene assigned.
- H+ + ocdca + 2-octadecanoyl-sn-glycerol 3-phosphate → H2O + 1,2-dioctadecanoyl-sn-glycerol 3-phosphate in the cytosol. Phospholipase A1 (phosphatidate, n-C18:0) (periplasm) (EC 3.1.1.32), no gene assigned.
- CTP + 1,2-dioctadecanoyl-sn-glycerol 3-phosphate ⇌ PPi + H+ + CDP-1,2-dioctadecanoylglycerol in the cytosol. CDP-diacylglycerol synthetase (n-C18:0) (EC 2.7.7.41), encoded by 1457396_._3_._peg_._2256.
- ATP + 1,2-Diacyl-sn-glycerol dioctadecanoyl ⇌ ADP + 1,2-dioctadecanoyl-sn-glycerol 3-phosphate in the cytosol. diacylglycerol kinase (n-C18:0) (EC 2.7.1.107), encoded by 1457396_._3_._peg_._2383.
- L-Serine + CDP-1,2-dianteisoheptadecanoylglycerol → CMP + 2 H+ + Dianteisoheptadecanoylphosphatidylserine in the cytosol. anteisoheptadecanoyl-CDPdiacylglycerol-serine O-phosphatidyltransferase (EC 2.7.8.8), no gene assigned.
- 2 H+ + Dianteisoheptadecanoylphosphatidylserine → CO2 + Dianteisoheptadecanoylphosphatidylethanolamine in the cytosol. anteisoheptadecanoyl-phosphatidylserine decarboxylase (EC 4.1.1.65), no gene assigned.
- CoA + 2 H+ + 12-methyl-tetra-decanoyl-ACP ⇌ fa4coa + ACP in the cytosol. 12-methyl-tetra-decanoyl-ACP:[acyl-carrier-protein] transferase (EC 2.3.1.0), encoded by 1457396_._3_._peg_._2008.
- CoA + 2 H+ + 12-methyl-tridecanoyl-ACP ⇌ fa1coa + ACP in the cytosol. 12-methyl-tridecanoyl-ACP:[acyl-carrier-protein] transferase (EC 2.3.1.0), encoded by 1457396_._3_._peg_._2008.
- CoA + 2 H+ + 15-methyl-hexa-decanoyl-ACP ⇌ fa11coa + ACP in the cytosol. 15-methyl-hexa-decanoyl-ACP:[acyl-carrier-protein] transferase (EC 2.3.1.0), encoded by 1457396_._3_._peg_._2008.
- Isovaleryl-CoA + ACP ⇌ CoA + H+ + isovaleryl-ACP in the cytosol. 3-methylbutanoyl-CoA:[acyl-carrier-protein] transferase (EC 2.3.1.0), encoded by 1457396_._3_._peg_._2008.
- Malonyl-acyl-carrierprotein- + isovaleryl-ACP → CO2 + ACP + 5-methyl-3-oxo-hexanoyl-ACP in the cytosol. 3-methylbutanoyl-ACP:malonyl-[acyl-carrier-protein] C-acyltransferase (decarboxylating) (EC 2.3.1.0), encoded by 1457396_._3_._peg_._2005 and 1457396_._3_._peg_._2010.
- NADPH + H+ + 5-methyl-3-oxo-hexanoyl-ACP → NADP + 5-methyl-3-hydroxy-hexanoyl-ACP in the cytosol. 5-methyl-3-oxo-hexanoyl-ACP:NADP+ oxidoreductase (EC 1.1.1.0), no gene assigned.
- 5-methyl-3-hydroxy-hexanoyl-ACP → H2O + 5-methyl-trans-hex-2-enoyl-ACP in the cytosol. 5-methyl-3-hydroxy-hexanoyl-ACP hydro-lyase (EC 4.2.1.0), no gene assigned.
- NADPH + H+ + 5-methyl-trans-hex-2-enoyl-ACP → NADP + 5-methyl-hexanoyl-ACP in the cytosol. 5-methyl-trans-hex-2-enoyl-ACP:NADP+ oxidoreductase (A-specific) (EC 1.3.1.0), no gene assigned.
- Malonyl-acyl-carrierprotein- + 5-methyl-hexanoyl-ACP → CO2 + ACP + 7-methyl-3-oxo-octanoyl-ACP in the cytosol. 5-methyl-hexanoyl-ACP:malonyl-[acyl-carrier-protein] C-acyltransferase (decarboxylating) (EC 2.3.1.0), encoded by 1457396_._3_._peg_._2005 and 1457396_._3_._peg_._2010.
- NADPH + H+ + 7-methyl-3-oxo-octanoyl-ACP → NADP + 7-methyl-3-hydroxy-octanoyl-ACP in the cytosol. 7-methyl-3-oxo-octanoyl-ACP:NADP+ oxidoreductase (EC 1.1.1.0), no gene assigned.
- 7-methyl-3-hydroxy-octanoyl-ACP → H2O + 7-methyl-trans-oct-2-enoyl-ACP in the cytosol. 7-methyl-3-hydroxy-octanoyl-ACP hydro-lyase (EC 4.2.1.0), no gene assigned.
- NADPH + H+ + 7-methyl-trans-oct-2-enoyl-ACP → NADP + 7-methyl-octanoyl-ACP in the cytosol. 7-methyl-trans-oct-2-enoyl-ACP:NADP+ oxidoreductase (A-specific) (EC 1.3.1.0), no gene assigned.
- Malonyl-acyl-carrierprotein- + 7-methyl-octanoyl-ACP → CO2 + ACP + 9-methyl-3-oxo-decanoyl-ACP in the cytosol. 7-methyl-octanoyl-ACP:malonyl-[acyl-carrier-protein] C-acyltransferase (decarboxylating) (EC 2.3.1.0), encoded by 1457396_._3_._peg_._2005 and 1457396_._3_._peg_._2010.
- NADPH + H+ + 9-methyl-3-oxo-decanoyl-ACP → NADP + 9-methyl-3-hydroxy-decanoyl-ACP in the cytosol. 9-methyl-3-oxo-decanoyl-ACP:NADP+ oxidoreductase (EC 1.1.1.0), no gene assigned.
- 9-methyl-3-hydroxy-decanoyl-ACP → H2O + 9-methyl-trans-dec-2-enoyl-ACP in the cytosol. 9-methyl-3-hydroxy-decanoyl-ACP hydro-lyase (EC 4.2.1.0), no gene assigned.
- NADPH + H+ + 9-methyl-trans-dec-2-enoyl-ACP → NADP + 9-methyl-decanoyl-ACP in the cytosol. 9-methyl-trans-dec-2-enoyl-ACP:NADP+ oxidoreductase (A-specific) (EC 1.3.1.0), no gene assigned.
- Malonyl-acyl-carrierprotein- + 9-methyl-decanoyl-ACP → CO2 + ACP + 11-methyl-3-oxo-dodecanoyl-ACP in the cytosol. 9-methyl-decanoyl-ACP:malonyl-[acyl-carrier-protein] C-acyltransferase (decarboxylating) (EC 2.3.1.0), encoded by 1457396_._3_._peg_._2005 and 1457396_._3_._peg_._2010.
- NADPH + H+ + 11-methyl-3-oxo-dodecanoyl-ACP → NADP + 11-methyl-3-hydroxy-dodecanoyl-ACP in the cytosol. 11-methyl-3-oxo-dodecanoyl-ACP:NADP+ oxidoreductase (EC 1.1.1.0), no gene assigned.
- 11-methyl-3-hydroxy-dodecanoyl-ACP → H2O + 11-methyl-trans-dodec-2-enoyl-ACP in the cytosol. 11-methyl-3-hydroxy-dodecanoyl-ACP hydro-lyase (EC 4.2.1.0), no gene assigned.
- NADPH + H+ + 11-methyl-trans-dodec-2-enoyl-ACP → NADP + 11-methyl-dodecanoyl-ACP in the cytosol. 11-methyl-trans-dodec-2-enoyl-ACP:NADP+ oxidoreductase (A-specific) (EC 1.3.1.0), no gene assigned.
- Malonyl-acyl-carrierprotein- + 11-methyl-dodecanoyl-ACP → CO2 + ACP + 13-methyl-3-oxo-tetra-decanoyl-ACP in the cytosol. 11-methyl-dodecanoyl-ACP:malonyl-[acyl-carrier-protein] C-acyltransferase (decarboxylating) (EC 2.3.1.0), encoded by 1457396_._3_._peg_._2005 and 1457396_._3_._peg_._2010.
- NADPH + H+ + 13-methyl-3-oxo-tetra-decanoyl-ACP → NADP + 13-methyl-3-hydroxy-tetra-decanoyl-ACP in the cytosol. 13-methyl-3-oxo-tetra-decanoyl-ACP:NADP+ oxidoreductase (EC 1.1.1.0), no gene assigned.
- 13-methyl-3-hydroxy-tetra-decanoyl-ACP → H2O + 13-methyl-trans-tetra-dec-2-enoyl-ACP in the cytosol. 13-methyl-3-hydroxy-tetra-decanoyl-ACP hydro-lyase (EC 4.2.1.0), no gene assigned.
- NADPH + H+ + 13-methyl-trans-tetra-dec-2-enoyl-ACP → NADP + 13-methyl-tetra-decanoyl-ACP in the cytosol. 13-methyl-trans-tetra-dec-2-enoyl-ACP:NADP+ oxidoreductase (A-specific) (EC 1.3.1.0), no gene assigned.
- Malonyl-acyl-carrierprotein- + 13-methyl-tetra-decanoyl-ACP → CO2 + ACP + 15-methyl-3-oxo-hexa-decanoyl-ACP in the cytosol. 13-methyl-tetra-decanoyl-ACP:malonyl-[acyl-carrier-protein] C-acyltransferase (decarboxylating) (EC 2.3.1.0), encoded by 1457396_._3_._peg_._2005 and 1457396_._3_._peg_._2010.
- NADPH + H+ + 15-methyl-3-oxo-hexa-decanoyl-ACP → NADP + 15-methyl-3-hydroxy-hexa-decanoyl-ACP in the cytosol. 15-methyl-3-oxo-hexa-decanoyl-ACP:NADP+ oxidoreductase (EC 1.1.1.0), no gene assigned.
- 15-methyl-3-hydroxy-hexa-decanoyl-ACP → H2O + 15-methyl-trans-hexa-dec-2-enoyl-ACP in the cytosol. 15-methyl-3-hydroxy-hexa-decanoyl-ACP hydro-lyase (EC 4.2.1.0), no gene assigned.
- NADPH + H+ + 15-methyl-trans-hexa-dec-2-enoyl-ACP → NADP + 15-methyl-hexa-decanoyl-ACP in the cytosol. 15-methyl-trans-hexa-dec-2-enoyl-ACP:NADP+ oxidoreductase (A-specific) (EC 1.3.1.0), no gene assigned.
- NADPH + H+ + 4-methyl-3-oxo-hexanoyl-ACP → NADP + 4-methyl-3-hydroxy-hexanoyl-ACP in the cytosol. 4-methyl-3-oxo-hexanoyl-ACP:NADP+ oxidoreductase (EC 1.1.1.0), no gene assigned.
- 4-methyl-3-hydroxy-hexanoyl-ACP → H2O + 4-methyl-trans-hex-2-enoyl-ACP in the cytosol. 4-methyl-3-hydroxy-hexanoyl-ACP hydro-lyase (EC 4.2.1.0), no gene assigned.
- NADPH + H+ + 4-methyl-trans-hex-2-enoyl-ACP → NADP + 4-methyl-hexanoyl-ACP in the cytosol. 4-methyl-trans-hex-2-enoyl-ACP:NADP+ oxidoreductase (A-specific) (EC 1.3.1.0), no gene assigned.
- Malonyl-acyl-carrierprotein- + 4-methyl-hexanoyl-ACP → CO2 + ACP + 6-methyl-3-oxo-octanoyl-ACP in the cytosol. 4-methyl-hexanoyl-ACP:malonyl-[acyl-carrier-protein] C-acyltransferase (decarboxylating) (EC 2.3.1.0), encoded by 1457396_._3_._peg_._2005 and 1457396_._3_._peg_._2010.
- NADPH + H+ + 6-methyl-3-oxo-octanoyl-ACP → NADP + 6-methyl-3-hydroxy-octanoyl-ACP in the cytosol. 6-methyl-3-oxo-octanoyl-ACP:NADP+ oxidoreductase (EC 1.1.1.0), no gene assigned.
- 6-methyl-3-hydroxy-octanoyl-ACP → H2O + 6-methyl-trans-oct-2-enoyl-ACP in the cytosol. 6-methyl-3-hydroxy-octanoyl-ACP hydro-lyase (EC 4.2.1.0), no gene assigned.
- NADPH + H+ + 6-methyl-trans-oct-2-enoyl-ACP → NADP + 6-methyl-octanoyl-ACP in the cytosol. 6-methyl-trans-oct-2-enoyl-ACP:NADP+ oxidoreductase (A-specific) (EC 1.3.1.0), no gene assigned.
- Malonyl-acyl-carrierprotein- + 6-methyl-octanoyl-ACP → CO2 + ACP + 8-methyl-3-oxo-decanoyl-ACP in the cytosol. 6-methyl-octanoyl-ACP:malonyl-[acyl-carrier-protein] C-acyltransferase (decarboxylating) (EC 2.3.1.0), encoded by 1457396_._3_._peg_._2005 and 1457396_._3_._peg_._2010.
- NADPH + H+ + 8-methyl-3-oxo-decanoyl-ACP → NADP + 8-methyl-3-hydroxy-decanoyl-ACP in the cytosol. 8-methyl-3-oxo-decanoyl-ACP:NADP+ oxidoreductase (EC 1.1.1.0), no gene assigned.
- 8-methyl-3-hydroxy-decanoyl-ACP → H2O + 8-methyl-trans-dec-2-enoyl-ACP in the cytosol. 8-methyl-3-hydroxy-decanoyl-ACP hydro-lyase (EC 4.2.1.0), no gene assigned.
- NADPH + H+ + 8-methyl-trans-dec-2-enoyl-ACP → NADP + 8-methyl-decanoyl-ACP in the cytosol. 8-methyl-trans-dec-2-enoyl-ACP:NADP+ oxidoreductase (A-specific) (EC 1.3.1.0), no gene assigned.
- Malonyl-acyl-carrierprotein- + 8-methyl-decanoyl-ACP → CO2 + ACP + 10-methyl-3-oxo-dodecanoyl-ACP in the cytosol. 8-methyl-decanoyl-ACP:malonyl-[acyl-carrier-protein] C-acyltransferase (decarboxylating) (EC 2.3.1.0), encoded by 1457396_._3_._peg_._2005 and 1457396_._3_._peg_._2010.
- NADPH + H+ + 10-methyl-3-oxo-dodecanoyl-ACP → NADP + 10-methyl-3-hydroxy-dodecanoyl-ACP in the cytosol. 10-methyl-3-oxo-dodecanoyl-ACP:NADP+ oxidoreductase (EC 1.1.1.0), no gene assigned.
- 10-methyl-3-hydroxy-dodecanoyl-ACP → H2O + 10-methyl-trans-dodec-2-enoyl-ACP in the cytosol. 10-methyl-3-hydroxy-dodecanoyl-ACP hydro-lyase (EC 4.2.1.0), no gene assigned.
- NADPH + H+ + 10-methyl-trans-dodec-2-enoyl-ACP → NADP + 10-methyl-dodecanoyl-ACP in the cytosol. 10-methyl-trans-dodec-2-enoyl-ACP:NADP+ oxidoreductase (A-specific) (EC 1.3.1.0), no gene assigned.
- Malonyl-acyl-carrierprotein- + 10-methyl-dodecanoyl-ACP → CO2 + ACP + 12-methyl-3-oxo-tetra-decanoyl-ACP in the cytosol. 10-methyl-dodecanoyl-ACP:malonyl-[acyl-carrier-protein] C-acyltransferase (decarboxylating) (EC 2.3.1.0), encoded by 1457396_._3_._peg_._2005 and 1457396_._3_._peg_._2010.
- NADPH + H+ + 12-methyl-3-oxo-tetra-decanoyl-ACP → NADP + 12-methyl-3-hydroxy-tetra-decanoyl-ACP in the cytosol. 12-methyl-3-oxo-tetra-decanoyl-ACP:NADP+ oxidoreductase (EC 1.1.1.0), no gene assigned.
- 12-methyl-3-hydroxy-tetra-decanoyl-ACP → H2O + 12-methyl-trans-tetra-dec-2-enoyl-ACP in the cytosol. 12-methyl-3-hydroxy-tetra-decanoyl-ACP hydro-lyase (EC 4.2.1.0), no gene assigned.
- NADPH + H+ + 12-methyl-trans-tetra-dec-2-enoyl-ACP → NADP + 12-methyl-tetra-decanoyl-ACP in the cytosol. 12-methyl-trans-tetra-dec-2-enoyl-ACP:NADP+ oxidoreductase (A-specific) (EC 1.3.1.0), no gene assigned.
- Malonyl-acyl-carrierprotein- + 12-methyl-tetra-decanoyl-ACP → CO2 + ACP + 14-methyl-3-oxo-hexa-decanoyl-ACP in the cytosol. 12-methyl-tetra-decanoyl-ACP:malonyl-[acyl-carrier-protein] C-acyltransferase (decarboxylating) (EC 2.3.1.0), encoded by 1457396_._3_._peg_._2005 and 1457396_._3_._peg_._2010.
- NADPH + H+ + 14-methyl-3-oxo-hexa-decanoyl-ACP → NADP + 14-methyl-3-hydroxy-hexa-decanoyl-ACP in the cytosol. 14-methyl-3-oxo-hexa-decanoyl-ACP:NADP+ oxidoreductase (EC 1.1.1.0), no gene assigned.
- 14-methyl-3-hydroxy-hexa-decanoyl-ACP → H2O + 14-methyl-trans-hexa-dec-2-enoyl-ACP in the cytosol. 14-methyl-3-hydroxy-hexa-decanoyl-ACP hydro-lyase (EC 4.2.1.0), no gene assigned.
- NADPH + H+ + 14-methyl-trans-hexa-dec-2-enoyl-ACP → NADP + 14-methyl-hexa-decanoyl-ACP in the cytosol. 14-methyl-trans-hexa-dec-2-enoyl-ACP:NADP+ oxidoreductase (A-specific) (EC 1.3.1.0), no gene assigned.
- → DNA replication in the cytosol. DNA replication, encoded by (1457396_._3_._peg_._2296 or 1457396_._3_._peg_._2298 or 1457396_._3_._peg_._2300 or 1457396_._3_._peg_._289) and 1457396_._3_._peg_._110 and 1457396_._3_._peg_._118 and 1457396_._3_._peg_._119 and 1457396_._3_._peg_._1200 and 1457396_._3_._peg_._1206 and 1457396_._3_._peg_._1447 and 1457396_._3_._peg_._1468 and 1457396_._3_._peg_._1583 and 1457396_._3_._peg_._1726 and 1457396_._3_._peg_._2301 and 1457396_._3_._peg_._2302 and 1457396_._3_._peg_._2306 and 1457396_._3_._peg_._2307 and 1457396_._3_._peg_._35 and 1457396_._3_._peg_._71 and 1457396_._3_._peg_._78 and 1457396_._3_._peg_._79 and 1457396_._3_._peg_._90.
- ATP + Guanidinoethyl methyl phosphate ⇌ ADP + H+ + N'-Phosphoguanidinoethyl methyl phosphate in the cytosol. ATP:guanidinoethyyl-methyl-phosphate phosphotransferase (EC 2.7.3.7), encoded by 1457396_._3_._peg_._527.
- ATP + H+ + ribose-5-phosphate ⇌ ADP + Ribose 1,5-bisphosphate in the cytosol. ATP:D-ribose-5-phosphate 1-phosphotransferase (EC 2.7.1.18), encoded by 1457396_._3_._peg_._350.
- 24 UDP-glucose + Isopentadecanoyllipoteichoic acid (n=24), linked, unsubstituted ⇌ 24 UDP + Isopentadecanoyllipoteichoic acid (n=24), linked, glucose substituted in the cytosol. isopentadecanoyl-lipoteichoic acid synthesis (n=24), linked, glucose substituted (EC 2.4.1.52), encoded by 1457396_._3_._peg_._1224 or 1457396_._3_._peg_._1225 or 1457396_._3_._peg_._2519 or 1457396_._3_._peg_._2520 or 1457396_._3_._peg_._2769 or 1457396_._3_._peg_._2770.
- CMP-N-acetylneuraminate + GT1a ⇌ CMP + H+ + GQ1 in the cytosol. rxn03463 (EC 2.4.99.8), encoded by 1457396_._3_._peg_._1477.
- Neu5Ac + GT1b ⇌ H2O + GQ1 in the cytosol. Acylneuraminyl hydrolase (EC 3.2.1.18), encoded by 1457396_._3_._peg_._813.
- H2O + LACT ⇌ D-Glucose + Galactose in the cytosol. Lactose galactohydrolase (EC 3.2.1.108, 3.2.1.23), encoded by 1457396_._3_._peg_._2482 or 1457396_._3_._peg_._2482.
- H2O + Maltopentaose ⇌ D-Glucose + Maltotetraose in the cytosol. Maltodextrin glucosidase (maltopentaose), encoded by 1457396_._3_._peg_._2641.
- 2 H+ + 2 Glucose-1-phosphate ⇌ D-Glucose + D-glucose-1,6-biphosphate in the cytosol. D-Glucose-1-phosphate:D-glucose-1-phosphate 6-phosphotransferase (EC 2.7.1.41), encoded by 1457396_._3_._peg_._992 or 1457396_._3_._peg_._999.
- H2O + Maltohexaose ⇌ D-Glucose + Maltopentaose in the cytosol. Maltodextrin glucosidase (maltohexaose), encoded by 1457396_._3_._peg_._2641.
- H2O + Maltotetraose ⇌ D-Glucose + Amylotriose in the cytosol. Maltodextrin glucosidase (maltotetraose), encoded by 1457396_._3_._peg_._2641.
- D-Glucose ⇌ D-Fructose in the cytosol. D-glucose aldose-ketose-isomerase (EC 5.3.1.5), encoded by 1457396_._3_._peg_._270 or 1457396_._3_._peg_._321.
- ATP + D-Fructose ⇌ ADP + H+ + D-fructose-6-phosphate in the cytosol. ATP:D-fructose 6-phosphotransferase (EC 2.7.1.1, 2.7.1.4), encoded by 1457396_._3_._peg_._2828.
- ITP + D-fructose-6-phosphate ⇌ H+ + IDP + D-fructose-1,6-bisphosphate in the cytosol. ITP:D-fructose-6-phosphate 1-phosphotransferase (EC 2.7.1.11), encoded by 1457396_._3_._peg_._406.
- UTP + D-fructose-6-phosphate ⇌ UDP + H+ + D-fructose-1,6-bisphosphate in the cytosol. UTP:D-fructose-6-phosphate 1-phosphotransferase (EC 2.7.1.11), encoded by 1457396_._3_._peg_._406.
- ADP + D-fructose-6-phosphate ⇌ AMP + 2 H+ + D-fructose-1,6-bisphosphate in the cytosol. ADP:D-fructose-6-phosphate 1-phosphotransferase (EC 2.7.1.146), encoded by 1457396_._3_._peg_._2493.
- CTP + D-fructose-6-phosphate ⇌ H+ + CDP + D-fructose-1,6-bisphosphate in the cytosol. CTP:D-fructose-6-phosphate 1-phosphotransferase (EC 2.7.1.11), encoded by 1457396_._3_._peg_._406.
- NAD + D-mannitol-1-phosphate ⇌ NADH + H+ + D-fructose-6-phosphate in the cytosol. D-Mannitol-1-phosphate:NAD+ 5-oxidoreductase (EC 1.1.1.17), encoded by 1457396_._3_._peg_._2663 or 1457396_._3_._peg_._2663.
- D-mannose-6-phosphate ⇌ D-fructose-6-phosphate in the cytosol. D-mannose-6-phosphate aldose-ketose-isomerase (EC 5.3.1.8), encoded by 1457396_._3_._peg_._2477.
- D-glucose-6-phosphate ⇌ D-fructose-6-phosphate in the cytosol. D-glucose-6-phosphate aldose-ketose-isomerase (EC 5.3.1.9), encoded by 1457396_._3_._peg_._270 or 1457396_._3_._peg_._321.
- H2O + Maltoheptaose ⇌ D-Glucose + Maltohexaose in the cytosol. Maltodextrin glucosidase (maltoheptaose), encoded by 1457396_._3_._peg_._2641.